Lorcaserin Drug Metabolism Action Pathway (SMP0143936, PW145604)

Organism: Homo sapiens
Category: Metabolite Pathway / Drug Action